One subsystem of MEintmetabat283Balanced (celawson87/reverseEcology), a genome-scale metabolic model of an organism or community that the file does not name: 3 reactions and 2 genes.

1. Butanoyl-CoA:(acceptor) 2,3-oxidoreductase, EC 1.3.1.44, 1.3.99.2
   NAD + Butyryl-CoA => H+ + Crotonyl-CoA + NADH  (cytoplasm)
   Genes: kb|g.236091.CDS.300 or kb|g.236091.CDS.443

2. 2-Methylpropanoyl-CoA:oxygen 2,3-oxidoreductase, EC 1.3.99.2
   2 Isobutyryl-CoA + O2 => 2 H2O + 2 Methacrylyl-CoA  (cytoplasm)
   Genes: kb|g.236091.CDS.300 or kb|g.236091.CDS.443

3. (S)-2-methylbutanoyl-CoA:oxygen 2,3-oxidoreductase, EC 1.3.99.2
   O2 + 2 2-Methylbutyryl-CoA => 2 H2O + 2 Tiglyl-CoA  (cytoplasm)
   Genes: kb|g.236091.CDS.300 or kb|g.236091.CDS.443

Genes: kb|g.236091.CDS.300, kb|g.236091.CDS.443

Subsystem: Isobutyryl-CoA to Propionyl-CoA Module|Isoleucine degradation|Acetone Butanol Ethanol Synthesis|Acetyl-CoA fermentation to Butyrate|Valine degradation